Metabolic pathways - Paenibacillus graminis (part 3 of 7)
KEGG pathway pgm01100
Organism: Paenibacillus graminis (Prokaryotes > Bacteria > Bacilli > Paenibacillus)
Genes are placed on KEGG's reference pathway by orthology. The organism may not use every step.

## Galactose degradation, Leloir pathway, galactose => alpha-D-glucose-1P (module M00632, complete in this genome)
1. D-Galactose <=> alpha-D-Galactose (R10619, EC 5.1.3.3). Catalysed by aldose 1-epimerase: PGRAT_13645, PGRAT_27130.
2. alpha-D-Galactose <=> alpha-D-Galactose 1-phosphate. ATP + alpha-D-Galactose <=> ADP + alpha-D-Galactose 1-phosphate (R01092, EC 2.7.1.6). Catalysed by galactokinase: PGRAT_09545.
3. alpha-D-Galactose 1-phosphate + UDP-glucose <=> UDP-alpha-D-galactose + D-Glucose 1-phosphate. UDP-glucose + alpha-D-Galactose 1-phosphate <=> D-Glucose 1-phosphate + UDP-alpha-D-galactose (R00955, EC 2.7.7.12). Catalysed by UDPglucose--hexose-1-phosphate uridylyltransferase: PGRAT_09555.
4. UDP-alpha-D-galactose <=> UDP-glucose. UDP-glucose <=> UDP-alpha-D-galactose (R00291, EC 5.1.3.2). Catalysed by UDP-glucose 4-epimerase: PGRAT_09550.

## Leucine biosynthesis, 2-oxoisovalerate => 2-oxoisocaproate (module M00432, complete in this genome)
1. 3-Methyl-2-oxobutanoic acid + Acetyl-CoA <=> alpha-Isopropylmalate. alpha-Isopropylmalate + CoA <=> Acetyl-CoA + 3-Methyl-2-oxobutanoic acid + H2O (R01213, EC 2.3.3.13). Catalysed by 2-isopropylmalate synthase: PGRAT_05890, PGRAT_07505, PGRAT_12030.
2. alpha-Isopropylmalate => (2R,3S)-3-Isopropylmalate. alpha-Isopropylmalate <=> 2-Isopropylmaleate + H2O (R03968, EC 4.2.1.33). Catalysed by 3-isopropylmalate/(R)-2-methylmalate dehydratase large subunit: PGRAT_20585; 3-isopropylmalate/(R)-2-methylmalate dehydratase small subunit: PGRAT_20580. Then: (2R,3S)-3-Isopropylmalate <=> 2-Isopropylmaleate + H2O (R04001, EC 4.2.1.33). Catalysed by 3-isopropylmalate/(R)-2-methylmalate dehydratase large subunit: PGRAT_20585; 3-isopropylmalate/(R)-2-methylmalate dehydratase small subunit: PGRAT_20580.
3. (2R,3S)-3-Isopropylmalate <=> 4-Methyl-2-oxopentanoate. (2R,3S)-3-Isopropylmalate + NAD+ <=> (2S)-2-Isopropyl-3-oxosuccinate + NADH + H+ (R04426, EC 1.1.1.85). Catalysed by 3-isopropylmalate dehydrogenase: PGRAT_07545. Then: 4-Methyl-2-oxopentanoate + CO2 <=> (2S)-2-Isopropyl-3-oxosuccinate (R01652). Non-enzymatic.

## Fatty acid biosynthesis, initiation (module M00082, complete in this genome)
1. Acetyl-CoA <=> Malonyl-CoA. ATP + Acetyl-CoA + HCO3- <=> ADP + Orthophosphate + Malonyl-CoA (R00742, EC 6.4.1.2). Catalysed by acetyl-CoA carboxylase, biotin carboxylase subunit: PGRAT_21785; acetyl-CoA carboxylase carboxyl transferase subunit alpha: PGRAT_10780; acetyl-CoA carboxylase carboxyl transferase subunit beta: PGRAT_10775; acetyl-CoA carboxylase biotin carboxyl carrier protein: PGRAT_21790.
2. Malonyl-CoA <=> Malonyl-[acyl-carrier protein]. Malonyl-CoA + Acyl-carrier protein <=> CoA + Malonyl-[acyl-carrier protein] (R01626, EC 2.3.1.39). Catalysed by [acyl-carrier-protein] S-malonyltransferase: PGRAT_03640, PGRAT_08195, PGRAT_14655.
3. From the substrate of step 1: Acetyl-CoA <=> Acetyl-[acyl-carrier protein]. Reaction R01624. No gene is listed for this step.
4. Acetyl-[acyl-carrier protein] + Malonyl-[acyl-carrier protein] <=> Acetoacetyl-[acp]. Reaction R04355 (PGRAT_14135, PGRAT_14670), as in step 1 of module M00083.
  Alternative to steps 3-4: Acetyl-CoA + Malonyl-[acyl-carrier protein] <=> Acetoacetyl-[acp]. Acetyl-CoA + Malonyl-[acyl-carrier protein] <=> Acetoacetyl-[acp] + CoA + CO2 (R10707, EC 2.3.1.180). Catalysed by 3-oxoacyl-[acyl-carrier-protein] synthase III: PGRAT_12625, PGRAT_14650, PGRAT_21070, PGRAT_27290.

## dTDP-L-Rha biosynthesis, Glc-1P => dTDP-L-Rha (module M00793, complete in this genome)
1. D-Glucose 1-phosphate <=> dTDP-glucose. dTTP + D-Glucose 1-phosphate <=> Diphosphate + dTDP-glucose (R02328, EC 2.7.7.24). Catalysed by glucose-1-phosphate thymidylyltransferase: PGRAT_25955, PGRAT_26725, PGRAT_29655, PGRAT_31615, PGRAT_31850.
2. dTDP-glucose <=> dTDP-4-oxo-6-deoxy-D-glucose. dTDP-glucose <=> dTDP-4-oxo-6-deoxy-D-glucose + H2O (R06513, EC 4.2.1.46). Catalysed by dTDP-glucose 4,6-dehydratase: PGRAT_25945, PGRAT_29615.
3. dTDP-4-oxo-6-deoxy-D-glucose <=> dTDP-4-dehydro-beta-L-rhamnose (R06514, EC 5.1.3.13). Catalysed by dTDP-4-dehydrorhamnose 3,5-epimerase: PGRAT_25950, PGRAT_29660.
4. dTDP-4-dehydro-beta-L-rhamnose <=> dTDP-L-rhamnose. dTDP-L-rhamnose + NADP+ <=> dTDP-4-dehydro-beta-L-rhamnose + NADPH + H+ (R02777, EC 1.1.1.133). Catalysed by dTDP-4-dehydrorhamnose reductase: PGRAT_26615, PGRAT_29610.

## Glycogen biosynthesis, glucose-1P => glycogen/starch (module M00854, complete in this genome)
1. D-Glucose 1-phosphate <=> UDP-glucose. UTP + D-Glucose 1-phosphate <=> Diphosphate + UDP-glucose (R00289, EC 2.7.7.9). Catalysed by UTP--glucose-1-phosphate uridylyltransferase: PGRAT_03270, PGRAT_05570, PGRAT_29670.
2. UDP-glucose <=> Amylose. Reaction R00292. No gene is listed for this step.
3. From the substrate of step 1: D-Glucose 1-phosphate <=> ADP-glucose. ATP + D-Glucose 1-phosphate <=> Diphosphate + ADP-glucose (R00948, EC 2.7.7.27). Catalysed by glucose-1-phosphate adenylyltransferase: glgC (PGRAT_03290), PGRAT_03295, glgC (PGRAT_17185).
4. ADP-glucose <=> Amylose. ADP-glucose + Amylose <=> ADP + Amylose (R02421, EC 2.4.1.21). Catalysed by starch synthase: PGRAT_17175.
5. Amylose <=> Starch (R02110, EC 2.4.1.18). Catalysed by 1,4-alpha-glucan branching enzyme: PGRAT_17180.

## Lipoic acid biosynthesis, plants and bacteria, octanoyl-ACP => dihydrolipoyl-E2/H (module M00881, complete in this genome)
1. Octanoyl-[acp] <=> [Lipoyl-carrier protein E2]-N6-octanoyl-L-lysine. Octanoyl-[acp] + Lipoyl-carrier protein E2 <=> [Lipoyl-carrier protein E2]-N6-octanoyl-L-lysine + Acyl-carrier protein (R12427, EC 2.3.1.181). Catalysed by lipoyl(octanoyl) transferase: PGRAT_21600.
2. [Lipoyl-carrier protein E2]-N6-octanoyl-L-lysine <=> Enzyme N6-(dihydrolipoyl)lysine. [Lipoyl-carrier protein E2]-N6-octanoyl-L-lysine + [Fe-S] cluster scaffold protein carrying a [4Fe-4S]2+ cluster + 2 S-Adenosyl-L-methionine + 2 Reduced [2Fe-2S] ferredoxin + 8 H+ <=> Enzyme N6-(dihydrolipoyl)lysine + [Fe-S] cluster scaffold protein + 2 Hydrogen sulfide + 4 Fe2+ + 2 L-Methionine + 2 5'-Deoxyadenosine + 2 Oxidized [2Fe-2S] ferredoxin (R12423, EC 2.8.1.8). Catalysed by lipoyl synthase: PGRAT_27200.
3. From the substrate of step 1: Octanoyl-[acp] <=> [Glycine cleavage system H]-N6-octanoyl-L-lysine. Octanoyl-[acp] + Glycine cleavage system H <=> [Glycine cleavage system H]-N6-octanoyl-L-lysine + Acyl-carrier protein (R12428, EC 2.3.1.181). Catalysed by lipoyl(octanoyl) transferase: PGRAT_21600.
4. [Glycine cleavage system H]-N6-octanoyl-L-lysine <=> Dihydrolipoylprotein. [Glycine cleavage system H]-N6-octanoyl-L-lysine + [Fe-S] cluster scaffold protein carrying a [4Fe-4S]2+ cluster + 2 S-Adenosyl-L-methionine + 2 Reduced [2Fe-2S] ferredoxin + 8 H+ <=> Dihydrolipoylprotein + [Fe-S] cluster scaffold protein + 2 Hydrogen sulfide + 4 Fe2+ + 2 L-Methionine + 2 5'-Deoxyadenosine + 2 Oxidized [2Fe-2S] ferredoxin (R12424, EC 2.8.1.8). Catalysed by lipoyl synthase: PGRAT_27200.

## Thiamine salvage pathway, HMP/HET => TMP (module M00899, complete in this genome)
1. 5-(2-Hydroxyethyl)-4-methylthiazole <=> 4-Methyl-5-(2-phosphooxyethyl)thiazole. ATP + 5-(2-Hydroxyethyl)-4-methylthiazole <=> ADP + 4-Methyl-5-(2-phosphooxyethyl)thiazole (R04448, EC 2.7.1.50). Catalysed by hydroxyethylthiazole kinase: PGRAT_14010.
2. New starting compound: 4-Amino-5-hydroxymethyl-2-methylpyrimidine <=> 4-Amino-2-methyl-5-(phosphooxymethyl)pyrimidine. ATP + 4-Amino-5-hydroxymethyl-2-methylpyrimidine <=> ADP + 4-Amino-2-methyl-5-(phosphooxymethyl)pyrimidine (R03471, EC 2.7.1.49). Catalysed by hydroxymethylpyrimidine/phosphomethylpyrimidine kinase: PGRAT_14005.
3. 4-Amino-2-methyl-5-(phosphooxymethyl)pyrimidine <=> 4-Amino-5-hydroxymethyl-2-methylpyrimidine diphosphate. ATP + 4-Amino-2-methyl-5-(phosphooxymethyl)pyrimidine <=> ADP + 4-Amino-5-hydroxymethyl-2-methylpyrimidine diphosphate (R04509, EC 2.7.4.7). Catalysed by hydroxymethylpyrimidine/phosphomethylpyrimidine kinase: PGRAT_14005.
4. 4-Amino-5-hydroxymethyl-2-methylpyrimidine diphosphate + 4-Methyl-5-(2-phosphooxyethyl)thiazole <=> Thiamin monophosphate. 4-Amino-5-hydroxymethyl-2-methylpyrimidine diphosphate + 4-Methyl-5-(2-phosphooxyethyl)thiazole <=> Diphosphate + Thiamin monophosphate (R03223, EC 2.5.1.3). Catalysed by thiamine-phosphate pyrophosphorylase: thiE (PGRAT_14000).

## Serine biosynthesis, glycerate-3P => serine (module M00020, complete in this genome)
1. 3-Phospho-D-glycerate <=> 3-Phosphonooxypyruvate. 3-Phospho-D-glycerate + NAD+ <=> 3-Phosphonooxypyruvate + NADH + H+ (R01513, EC 1.1.1.95). Catalysed by D-3-phosphoglycerate dehydrogenase / 2-oxoglutarate reductase: PGRAT_21035.
2. 3-Phosphonooxypyruvate <=> O-Phospho-L-serine. O-Phospho-L-serine + 2-Oxoglutarate <=> 3-Phosphonooxypyruvate + L-Glutamate (R04173, EC 2.6.1.52). Catalysed by phosphoserine aminotransferase: PGRAT_10020.
3. O-Phospho-L-serine <=> L-Serine. O-Phospho-L-serine + H2O <=> L-Serine + Orthophosphate (R00582, EC 3.1.3.3). Catalysed by phosphoserine phosphatase: PGRAT_17420.

## C10-C20 isoprenoid biosynthesis, bacteria (module M00364, complete in this genome)
1. Dimethylallyl diphosphate + Isopentenyl diphosphate <=> Geranyl diphosphate. Dimethylallyl diphosphate + Isopentenyl diphosphate <=> Diphosphate + Geranyl diphosphate (R01658, EC 2.5.1.1). Catalysed by geranylgeranyl diphosphate synthase, type II: PGRAT_21745.
2. Geranyl diphosphate + Isopentenyl diphosphate <=> trans,trans-Farnesyl diphosphate. Geranyl diphosphate + Isopentenyl diphosphate <=> Diphosphate + trans,trans-Farnesyl diphosphate (R02003, EC 2.5.1.10). Catalysed by geranylgeranyl diphosphate synthase, type II: PGRAT_21745.
3. trans,trans-Farnesyl diphosphate + Isopentenyl diphosphate <=> Geranylgeranyl diphosphate. trans,trans-Farnesyl diphosphate + Isopentenyl diphosphate <=> Diphosphate + Geranylgeranyl diphosphate (R02061, EC 2.5.1.29). Catalysed by geranylgeranyl diphosphate synthase, type II: PGRAT_21745.

## Proline biosynthesis, glutamate => proline (module M00015, complete in this genome)
1. L-Glutamate <=> L-Glutamyl 5-phosphate. ATP + L-Glutamate <=> ADP + L-Glutamyl 5-phosphate (R00239, EC 2.7.2.11). Catalysed by glutamate 5-kinase: PGRAT_20600.
2. L-Glutamyl 5-phosphate <=> L-Glutamate 5-semialdehyde. L-Glutamate 5-semialdehyde + Orthophosphate + NADP+ <=> L-Glutamyl 5-phosphate + NADPH + H+ (R03313, EC 1.2.1.41). Catalysed by glutamate-5-semialdehyde dehydrogenase: proA (PGRAT_20605).
3. L-Glutamate 5-semialdehyde <=> (S)-1-Pyrroline-5-carboxylate. L-Glutamate 5-semialdehyde <=> (S)-1-Pyrroline-5-carboxylate + H2O (R03314). Non-enzymatic.
4. (S)-1-Pyrroline-5-carboxylate <=> L-Proline. L-Proline + NADP+ <=> (S)-1-Pyrroline-5-carboxylate + NADPH + H+ (R01251, EC 1.5.1.2). Catalysed by pyrroline-5-carboxylate reductase: PGRAT_06295, PGRAT_19605, PGRAT_20610.

## Pyruvate oxidation, pyruvate => acetyl-CoA (module M00307, complete in this genome)
1. Pyruvate + Thiamin diphosphate => 2-(alpha-Hydroxyethyl)thiamine diphosphate. Pyruvate + Thiamin diphosphate <=> 2-(alpha-Hydroxyethyl)thiamine diphosphate + CO2 (R00014, EC 1.2.4.1, 2.2.1.6). Catalysed by pyruvate dehydrogenase E1 component subunit alpha: PGRAT_17320; pyruvate dehydrogenase E1 component subunit beta: PGRAT_17315; acetolactate synthase I/II/III large subunit: PGRAT_07490, PGRAT_16380, PGRAT_21055, PGRAT_24905; acetolactate synthase I/III small subunit: PGRAT_07495.
2. 2-(alpha-Hydroxyethyl)thiamine diphosphate + Enzyme N6-(lipoyl)lysine <=> [Dihydrolipoyllysine-residue acetyltransferase] S-acetyldihydrolipoyllysine + Thiamin diphosphate (R03270, EC 1.2.4.1). Catalysed by pyruvate dehydrogenase E1 component subunit alpha: PGRAT_17320; pyruvate dehydrogenase E1 component subunit beta: PGRAT_17315.
3. [Dihydrolipoyllysine-residue acetyltransferase] S-acetyldihydrolipoyllysine => Acetyl-CoA + Enzyme N6-(dihydrolipoyl)lysine. Acetyl-CoA + Enzyme N6-(dihydrolipoyl)lysine <=> CoA + [Dihydrolipoyllysine-residue acetyltransferase] S-acetyldihydrolipoyllysine (R02569, EC 2.3.1.12). Catalysed by pyruvate dehydrogenase E2 component (dihydrolipoyllysine-residue acetyltransferase): PGRAT_17310, PGRAT_22895.
  Alternative to steps 1-3: Pyruvate <=> Acetyl-CoA. Pyruvate + CoA + NAD+ <=> Acetyl-CoA + CO2 + NADH + H+ (R00209, EC 1.2.1.104). Catalysed by pyruvate dehydrogenase E1 component subunit alpha: PGRAT_17320; pyruvate dehydrogenase E1 component subunit beta: PGRAT_17315; dihydrolipoyl dehydrogenase: PGRAT_17305, PGRAT_21625, PGRAT_22890; pyruvate dehydrogenase E2 component (dihydrolipoyllysine-residue acetyltransferase): PGRAT_17310, PGRAT_22895. Alternatively: 2 Reduced ferredoxin + Acetyl-CoA + CO2 + 2 H+ <=> 2 Oxidized ferredoxin + Pyruvate + CoA (R01196, EC 1.2.7.1). Catalysed by pyruvate ferredoxin oxidoreductase alpha subunit: PGRAT_17840; pyruvate ferredoxin oxidoreductase gamma subunit: PGRAT_17845.
4. Enzyme N6-(dihydrolipoyl)lysine <=> Enzyme N6-(lipoyl)lysine. Reaction R07618 (PGRAT_17305, PGRAT_21625, PGRAT_22890), as in step 6 of module M00009.

## Phosphatidylethanolamine (PE) biosynthesis, PA => PS => PE (module M00093, complete in this genome)
1. Phosphatidate <=> CDP-diacylglycerol. CTP + Phosphatidate <=> Diphosphate + CDP-diacylglycerol (R01799, EC 2.7.7.41). Catalysed by phosphatidate cytidylyltransferase: PGRAT_18440, PGRAT_31520.
2. CDP-diacylglycerol <=> Phosphatidylserine. CDP-diacylglycerol + L-Serine <=> CMP + Phosphatidylserine (R01800, EC 2.7.8.8). Catalysed by CDP-diacylglycerol---serine O-phosphatidyltransferase: PGRAT_29485.
3. Phosphatidylserine <=> Phosphatidylethanolamine. Phosphatidylserine <=> Phosphatidylethanolamine + CO2 (R02055, EC 4.1.1.65). Catalysed by phosphatidylserine decarboxylase: PGRAT_26760.

## Arginine biosynthesis, ornithine => arginine (module M00844, complete in this genome)
1. Carbamoyl phosphate + L-Ornithine <=> L-Citrulline. Carbamoyl phosphate + L-Ornithine <=> Orthophosphate + L-Citrulline (R01398, EC 2.1.3.3). Catalysed by ornithine carbamoyltransferase: PGRAT_29850.
2. L-Citrulline + L-Aspartate <=> N-(L-Arginino)succinate. ATP + L-Citrulline + L-Aspartate <=> AMP + Diphosphate + N-(L-Arginino)succinate (R01954, EC 6.3.4.5). Catalysed by argininosuccinate synthase: PGRAT_29845.
3. N-(L-Arginino)succinate <=> L-Arginine + Fumarate. N-(L-Arginino)succinate <=> Fumarate + L-Arginine (R01086, EC 4.3.2.1). Catalysed by argininosuccinate lyase: PGRAT_29840.

## Cysteine biosynthesis, serine => cysteine (module M00021, complete in this genome)
1. L-Serine <=> O-Acetyl-L-serine. L-Serine + Acetyl-CoA <=> O-Acetyl-L-serine + CoA (R00586, EC 2.3.1.30). Catalysed by serine O-acetyltransferase: PGRAT_29455.
2. O-Acetyl-L-serine + Hydrogen sulfide <=> L-Cysteine. O-Acetyl-L-serine + Hydrogen sulfide <=> L-Cysteine + Acetate (R00897, EC 2.5.1.47). Catalysed by cysteine synthase: PGRAT_00325, PGRAT_12790, PGRAT_14470.

## Phosphate acetyltransferase-acetate kinase pathway, acetyl-CoA => acetate (module M00579, complete in this genome)
1. Acetyl-CoA <=> Acetyl phosphate. Acetyl-CoA + Orthophosphate <=> CoA + Acetyl phosphate (R00230, EC 2.3.1.8). Catalysed by putative phosphotransacetylase: PGRAT_18210.
2. Acetyl phosphate <=> Acetate. ATP + Acetate <=> ADP + Acetyl phosphate (R00315, EC 2.7.2.1). Catalysed by acetate kinase: PGRAT_20625.

## Reductive pentose phosphate cycle (Calvin cycle) (module M00165, partly present)
1. CO2 + D-Ribulose 1,5-bisphosphate <=> 3-Phospho-D-glycerate. Reaction R00024. No gene is listed for this step.
2. 3-Phospho-D-glycerate <=> 3-Phospho-D-glyceroyl phosphate. Reaction R01512 (pgk), as in step 7 of module M00001.
3. 3-Phospho-D-glyceroyl phosphate <=> D-Glyceraldehyde 3-phosphate. Reaction R01061 (PGRAT_00900), as in step 6 of module M00001.
4. D-Glyceraldehyde 3-phosphate <=> Glycerone phosphate. Reaction R01015 (tpiA), as in step 5 of module M00001.
5. D-Glyceraldehyde 3-phosphate + Glycerone phosphate <=> D-Fructose 1,6-bisphosphate. Reaction R01068 (PGRAT_11030, PGRAT_00600, PGRAT_23520, PGRAT_23800), as in step 4 of module M00001.
6. D-Fructose 1,6-bisphosphate <=> D-Fructose 6-phosphate. D-Fructose 1,6-bisphosphate + H2O <=> D-Fructose 6-phosphate + Orthophosphate (R00762, EC 3.1.3.11). Catalysed by fructose-1,6-bisphosphatase II: glpX (PGRAT_06135).
7. D-Fructose 6-phosphate + D-Glyceraldehyde 3-phosphate <=> D-Erythrose 4-phosphate + D-Xylulose 5-phosphate. Reaction R01067 (PGRAT_06975), as in step 8 of module M00004.
8. D-Erythrose 4-phosphate + Glycerone phosphate <=> Sedoheptulose 1,7-bisphosphate. Sedoheptulose 1,7-bisphosphate <=> Glycerone phosphate + D-Erythrose 4-phosphate (R01829, EC 4.1.2.13). Catalysed by fructose-bisphosphate aldolase, class I: PGRAT_11030; fructose-bisphosphate aldolase, class II: PGRAT_00600, PGRAT_23520, PGRAT_23800.
9. From the product of step 7: D-Erythrose 4-phosphate + D-Fructose 6-phosphate <=> Sedoheptulose 7-phosphate + D-Glyceraldehyde 3-phosphate. Reaction R08575 (PGRAT_04515, PGRAT_13790), as in step 7 of module M00004.
10. From the product of step 8: Sedoheptulose 1,7-bisphosphate <=> Sedoheptulose 7-phosphate. Reaction R01845. No gene is listed for this step.
11. Sedoheptulose 7-phosphate + D-Glyceraldehyde 3-phosphate <=> D-Ribose 5-phosphate + D-Xylulose 5-phosphate. Reaction R01641 (PGRAT_06975), as in step 6 of module M00004.
12. D-Ribose 5-phosphate <=> D-Ribulose 5-phosphate. Reaction R01056 (PGRAT_13815), as in step 5 of module M00004.
13. From the product of step 11: D-Xylulose 5-phosphate <=> D-Ribulose 5-phosphate. Reaction R01529 (PGRAT_13545), as in step 4 of module M00004.
14. D-Ribulose 5-phosphate <=> D-Ribulose 1,5-bisphosphate. Reaction R01523. No gene is listed for this step.

## Cobalamin biosynthesis, anaerobic, uroporphyrinogen III => sirohydrochlorin => cobyrinate a,c-diamide (module M00924, partly present)
1. Uroporphyrinogen III <=> Precorrin 2. 2 S-Adenosyl-L-methionine + Uroporphyrinogen III <=> 2 S-Adenosyl-L-homocysteine + Precorrin 2 (R03194, EC 2.1.1.107). Catalysed by uroporphyrin-III C-methyltransferase: PGRAT_15635; uroporphyrinogen III methyltransferase / synthase: PGRAT_25845.
2. Precorrin 2 <=> Sirohydrochlorin. Precorrin 2 + NAD+ <=> Sirohydrochlorin + NADH + H+ (R03947, EC 1.3.1.76). Catalysed by precorrin-2 dehydrogenase: PGRAT_25860.
3. Sirohydrochlorin <=> Cobalt-sirohydrochlorin. Reaction R05807. No gene is listed for this step.
4. Cobalt-sirohydrochlorin <=> Cobalt-factor III. Cobalt-sirohydrochlorin + S-Adenosyl-L-methionine <=> Cobalt-factor III + S-Adenosyl-L-homocysteine (R05808, EC 2.1.1.151). Catalysed by precorrin-2/cobalt-factor-2 C20-methyltransferase: PGRAT_09865.
5. Cobalt-factor III <=> Cobalt-precorrin 4. Reaction R11580. No gene is listed for this step.
6. Cobalt-precorrin 4 <=> Cobalt-precorrin 5A. Cobalt-precorrin 4 + S-Adenosyl-L-methionine <=> Cobalt-precorrin 5A + S-Adenosyl-L-homocysteine (R05810, EC 2.1.1.271). Catalysed by precorrin-4/cobalt-precorrin-4 C11-methyltransferase: PGRAT_09870.
7. Cobalt-precorrin 5A <=> Cobalt-precorrin 5B. Cobalt-precorrin 5A + H2O <=> Cobalt-precorrin 5B + Acetaldehyde (R07772, EC 3.7.1.12). Catalysed by cobalt-precorrin 5A hydrolase: PGRAT_09875.
8. Cobalt-precorrin 5B <=> Cobalt-precorrin 6. Cobalt-precorrin 5B + S-Adenosyl-L-methionine <=> Cobalt-precorrin 6 + S-Adenosyl-L-homocysteine (R07773, EC 2.1.1.195). Catalysed by cobalt-precorrin-5B (C1)-methyltransferase: PGRAT_09855.
9. Cobalt-precorrin 6 <=> Cobalt-dihydro-precorrin 6. Cobalt-precorrin 6 + NADH + H+ <=> Cobalt-dihydro-precorrin 6 + NAD+ (R05812, EC 1.3.1.106). Catalysed by precorrin-6A/cobalt-precorrin-6A reductase: PGRAT_09845.
10. Cobalt-dihydro-precorrin 6 <=> Cobalt-precorrin 7. Cobalt-dihydro-precorrin 6 + S-Adenosyl-L-methionine <=> Cobalt-precorrin 7 + S-Adenosyl-L-homocysteine + CO2 (R07774, EC 2.1.1.196). Catalysed by precorrin-6B C5,15-methyltransferase / cobalt-precorrin-6B C5,C15-methyltransferase: PGRAT_09860.
11. Cobalt-precorrin 7 <=> Cobalt-precorrin 8. Cobalt-precorrin 7 + S-Adenosyl-L-methionine <=> Cobalt-precorrin 8 + S-Adenosyl-L-homocysteine (R07775, EC 2.1.1.289). Catalysed by precorrin-6B C5,15-methyltransferase / cobalt-precorrin-6B C5,C15-methyltransferase: PGRAT_09860.
12. Cobalt-precorrin 8 <=> Cobyrinate (R05814, EC 5.4.99.60). Catalysed by precorrin-8X/cobalt-precorrin-8 methylmutase: PGRAT_09850.
13. Cobyrinate <=> Cob(II)yrinate a,c diamide. Cobyrinate + 2 L-Glutamine + 2 ATP + 2 H2O <=> Cob(II)yrinate a,c diamide + 2 L-Glutamate + 2 ADP + 2 Orthophosphate (R05815, EC 6.3.5.11). Catalysed by cobyrinic acid a,c-diamide synthase: PGRAT_09880.

## Heme biosynthesis, plants and bacteria, glutamate => heme (module M00121, partly present)
1. L-Glutamate <=> L-Glutamyl-tRNA(Glu). tRNA(Glu) + L-Glutamate + ATP <=> L-Glutamyl-tRNA(Glu) + Diphosphate + AMP (R05578, EC 6.1.1.24). Catalysed by nondiscriminating glutamyl-tRNA synthetase: PGRAT_29460.
2. L-Glutamyl-tRNA(Glu) <=> (S)-4-Amino-5-oxopentanoate. Reaction R04109 (PGRAT_25870), as in step 1 of module M00926.
3. (S)-4-Amino-5-oxopentanoate <=> 5-Aminolevulinate. Reaction R02272 (PGRAT_03540, PGRAT_25835), as in step 2 of module M00926.
4. 5-Aminolevulinate <=> Porphobilinogen. Reaction R00036 (PGRAT_25840), as in step 3 of module M00926.
5. Porphobilinogen <=> Hydroxymethylbilane. Reaction R00084 (PGRAT_25850), as in step 4 of module M00926.
6. Hydroxymethylbilane <=> Uroporphyrinogen III. Reaction R03165 (PGRAT_30515, PGRAT_25845), as in step 5 of module M00926.
7. Uroporphyrinogen III <=> Coproporphyrinogen III. Reaction R03197 (PGRAT_11820), as in step 6 of module M00926.
8. Coproporphyrinogen III <=> Protoporphyrinogen IX. Coproporphyrinogen III + 2 S-Adenosyl-L-methionine <=> Protoporphyrinogen IX + 2 CO2 + 2 L-Methionine + 2 5'-Deoxyadenosine (R06895, EC 1.3.98.3). Catalysed by oxygen-independent coproporphyrinogen III oxidase: PGRAT_22195.
9. Protoporphyrinogen IX <=> Protoporphyrin. Protoporphyrinogen IX + 3 Oxygen <=> Protoporphyrin + 3 Hydrogen peroxide (R03222, EC 1.3.3.4). Catalysed by protoporphyrinogen/coproporphyrinogen III oxidase: PGRAT_11830.
10. Protoporphyrin <=> Heme. Protoporphyrin + Fe2+ <=> Heme + 2 H+ (R00310, EC 4.98.1.1). Catalysed by protoporphyrin/coproporphyrin ferrochelatase: PGRAT_07725.

## Lysine biosynthesis, succinyl-DAP pathway, aspartate => lysine (module M00016, partly present)
1. L-Aspartate <=> 4-Phospho-L-aspartate. Reaction R00480 (PGRAT_18330, PGRAT_21850), as in step 1 of module M00017.
2. 4-Phospho-L-aspartate <=> L-Aspartate 4-semialdehyde. Reaction R02291 (PGRAT_13970), as in step 2 of module M00017.
3. L-Aspartate 4-semialdehyde <=> (2S,4S)-4-Hydroxy-2,3,4,5-tetrahydrodipicolinate. Reaction R10147 (PGRAT_18190, PGRAT_18325), as in step 3 of module M00527.
4. (2S,4S)-4-Hydroxy-2,3,4,5-tetrahydrodipicolinate <=> 2,3,4,5-Tetrahydrodipicolinate. Reaction R04198 (PGRAT_20715), as in step 4 of module M00527. Alternatively: Reaction R04199 (PGRAT_20715), as in step 4 of module M00527.
5. 2,3,4,5-Tetrahydrodipicolinate <=> N-Succinyl-2-L-amino-6-oxoheptanedioate. Reaction R04365. No gene is listed for this step.
6. N-Succinyl-2-L-amino-6-oxoheptanedioate <=> N-Succinyl-LL-2,6-diaminoheptanedioate. N-Succinyl-LL-2,6-diaminoheptanedioate + 2-Oxoglutarate <=> N-Succinyl-2-L-amino-6-oxoheptanedioate + L-Glutamate (R04475, EC 2.6.1.17). Catalysed by acetylornithine/N-succinyldiaminopimelate aminotransferase: PGRAT_29855.
7. N-Succinyl-LL-2,6-diaminoheptanedioate <=> LL-2,6-Diaminoheptanedioate. N-Succinyl-LL-2,6-diaminoheptanedioate + H2O <=> Succinate + LL-2,6-Diaminoheptanedioate (R02734, EC 3.5.1.18). Catalysed by succinyl-diaminopimelate desuccinylase: PGRAT_21480.
8. LL-2,6-Diaminoheptanedioate <=> meso-2,6-Diaminoheptanedioate. Reaction R02735 (PGRAT_13450), as in step 6 of module M00527.
9. meso-2,6-Diaminoheptanedioate <=> L-Lysine. Reaction R00451 (PGRAT_21230), as in step 7 of module M00527.

## Cobalamin biosynthesis, cobyrinate a,c-diamide => cobalamin (module M00122, partly present)
1. Cob(II)yrinate a,c diamide <=> Adenosyl cobyrinate a,c diamide. 2 ATP + 2 Cob(II)yrinate a,c diamide + [Reduced NADPH---hemoprotein reductase] <=> 2 Triphosphate + 2 Adenosyl cobyrinate a,c diamide + [Oxidized NADPH---hemoprotein reductase] (R12184, EC 2.5.1.17). Catalysed by cob(I)alamin adenosyltransferase: PGRAT_09740.
2. Adenosyl cobyrinate a,c diamide <=> Adenosyl cobyrinate hexaamide. Adenosyl cobyrinate a,c diamide + 4 L-Glutamine + 4 ATP + 4 H2O <=> Adenosyl cobyrinate hexaamide + 4 L-Glutamate + 4 Orthophosphate + 4 ADP (R05225, EC 6.3.5.10). Catalysed by adenosylcobyric acid synthase: PGRAT_07205.
3. Adenosyl cobyrinate hexaamide <=> Adenosyl cobinamide. ATP + Adenosyl cobyrinate hexaamide + (R)-1-Aminopropan-2-ol <=> ADP + Orthophosphate + Adenosyl cobinamide (R07302, EC 6.3.1.10). Catalysed by adenosylcobinamide-phosphate synthase: PGRAT_07165.
4. Adenosyl cobinamide <=> Adenosyl cobinamide phosphate. Adenosyl cobinamide + ATP <=> Adenosyl cobinamide phosphate + ADP (R05221, EC 2.7.1.156). Catalysed by adenosylcobinamide kinase / adenosylcobinamide-phosphate guanylyltransferase: PGRAT_07195. Alternatively: Adenosyl cobinamide + GTP <=> Adenosyl cobinamide phosphate + GDP (R06558, EC 2.7.1.156). Catalysed by adenosylcobinamide kinase / adenosylcobinamide-phosphate guanylyltransferase: PGRAT_07195.
  Alternative to steps 3-4: Adenosyl cobyrinate hexaamide <=> Adenosyl cobinamide phosphate. Adenosyl cobyrinate hexaamide + D-1-Aminopropan-2-ol O-phosphate + ATP <=> Adenosyl cobinamide phosphate + ADP + Orthophosphate (R06529, EC 6.3.1.10). Catalysed by adenosylcobinamide-phosphate synthase: PGRAT_07165.
5. Adenosyl cobinamide phosphate <=> Adenosine-GDP-cobinamide. Adenosyl cobinamide phosphate + GTP <=> Adenosine-GDP-cobinamide + Diphosphate (R05222, EC 2.7.7.62). Catalysed by adenosylcobinamide kinase / adenosylcobinamide-phosphate guanylyltransferase: PGRAT_07195.
6. New starting compound: Dimethylbenzimidazole <=> N1-(5-Phospho-alpha-D-ribosyl)-5,6-dimethylbenzimidazole. Nicotinate D-ribonucleotide + Dimethylbenzimidazole <=> Nicotinate + N1-(5-Phospho-alpha-D-ribosyl)-5,6-dimethylbenzimidazole + H+ (R04148, EC 2.4.2.21). Catalysed by nicotinate-nucleotide--dimethylbenzimidazole phosphoribosyltransferase: PGRAT_07190.
7. N1-(5-Phospho-alpha-D-ribosyl)-5,6-dimethylbenzimidazole <=> alpha-Ribazole. Reaction R04594. No gene is listed for this step.
8. Adenosine-GDP-cobinamide + alpha-Ribazole <=> Cobamide coenzyme. Cobamide coenzyme + GMP <=> Adenosine-GDP-cobinamide + alpha-Ribazole (R05223, EC 2.7.8.26). Catalysed by adenosylcobinamide-GDP ribazoletransferase: PGRAT_07200.

## Thiamine biosynthesis, prokaryotes, AIR (+ DXP/tyrosine) => TMP/TPP (module M00127, partly present)
1. Sulfur-carrier protein <=> Adenylyl-[sulfur-carrier protein]. Reaction R07459. No gene is listed for this step.
2. Adenylyl-[sulfur-carrier protein] <=> Thiocarboxy-[sulfur-carrier protein]. [Enzyme]-S-sulfanylcysteine + Adenylyl-[sulfur-carrier protein] + Reduced acceptor <=> AMP + Thiocarboxy-[sulfur-carrier protein] + [Enzyme]-cysteine + Acceptor (R07461, EC 2.8.1.4). Catalysed by tRNA uracil 4-sulfurtransferase: PGRAT_24735.
3. New starting compound: L-Tyrosine <=> Iminoglycine. L-Tyrosine + S-Adenosyl-L-methionine + Reduced acceptor <=> Iminoglycine + 4-Cresol + 5'-Deoxyadenosine + L-Methionine + Acceptor (R10246, EC 4.1.99.19). Catalysed by 2-iminoacetate synthase: PGRAT_10860, PGRAT_17925.
4. 1-Deoxy-D-xylulose 5-phosphate + Iminoglycine + Thiocarboxy-[sulfur-carrier protein] <=> 2-[(2R,5Z)-2-Carboxy-4-methylthiazol-5(2H)-ylidene]ethyl phosphate. 1-Deoxy-D-xylulose 5-phosphate + Iminoglycine + Thiocarboxy-[sulfur-carrier protein] <=> 2-[(2R,5Z)-2-Carboxy-4-methylthiazol-5(2H)-ylidene]ethyl phosphate + Sulfur-carrier protein + 2 H2O (R10247, EC 2.8.1.10). Catalysed by thiazole synthase: PGRAT_10855.
5. 2-[(2R,5Z)-2-Carboxy-4-methylthiazol-5(2H)-ylidene]ethyl phosphate <=> 2-(2-Carboxy-4-methylthiazol-5-yl)ethyl phosphate (R09977, EC 5.3.99.10). Catalysed by thiazole tautomerase (transcriptional regulator TenI): PGRAT_10845.
6. New starting compound: Aminoimidazole ribotide <=> 4-Amino-2-methyl-5-(phosphooxymethyl)pyrimidine. Aminoimidazole ribotide + S-Adenosyl-L-methionine <=> 4-Amino-2-methyl-5-(phosphooxymethyl)pyrimidine + 5'-Deoxyadenosine + L-Methionine + Formate + CO (R03472, EC 4.1.99.17). Catalysed by phosphomethylpyrimidine synthase: PGRAT_00830.
7. 4-Amino-2-methyl-5-(phosphooxymethyl)pyrimidine <=> 4-Amino-5-hydroxymethyl-2-methylpyrimidine diphosphate. Reaction R04509 (PGRAT_14005), as in step 3 of module M00899.
8. 4-Amino-5-hydroxymethyl-2-methylpyrimidine diphosphate + 2-(2-Carboxy-4-methylthiazol-5-yl)ethyl phosphate <=> Thiamin monophosphate. 4-Amino-5-hydroxymethyl-2-methylpyrimidine diphosphate + 2-(2-Carboxy-4-methylthiazol-5-yl)ethyl phosphate <=> Thiamin monophosphate + Diphosphate + CO2 (R10712, EC 2.5.1.3). Catalysed by thiamine-phosphate pyrophosphorylase: thiE.
9. Thiamin monophosphate <=> Thiamin diphosphate. Reaction R00617. No gene is listed for this step.

## De novo pyrimidine biosynthesis, glutamine (+ PRPP) => UMP (module M00051, partly present)
1. L-Glutamine <=> Carbamoyl phosphate. 2 ATP + L-Glutamine + HCO3- + H2O <=> 2 ADP + Orthophosphate + L-Glutamate + Carbamoyl phosphate (R00575, EC 6.3.5.5). Catalysed by carbamoyl-phosphate synthase large subunit: PGRAT_24415.
2. Carbamoyl phosphate <=> N-Carbamoyl-L-aspartate. Carbamoyl phosphate + L-Aspartate <=> Orthophosphate + N-Carbamoyl-L-aspartate (R01397, EC 2.1.3.2). Catalysed by aspartate carbamoyltransferase catalytic subunit: PGRAT_24430.
3. N-Carbamoyl-L-aspartate <=> (S)-Dihydroorotate. (S)-Dihydroorotate + H2O <=> N-Carbamoyl-L-aspartate (R01993, EC 3.5.2.3). Catalysed by dihydroorotase: PGRAT_24425, PGRAT_28515.
4. (S)-Dihydroorotate <=> Orotate. (S)-Dihydroorotate + Quinone <=> Orotate + Hydroquinone (R01868, EC 1.3.5.2). Catalysed by dihydroorotate dehydrogenase: PGRAT_12055. Alternatively: (S)-Dihydroorotate + NAD+ <=> Orotate + H+ + NADH (R01869, EC 1.3.1.14). Catalysed by dihydroorotate dehydrogenase electron transfer subunit: PGRAT_17125; dihydroorotate dehydrogenase (NAD+) catalytic subunit: PGRAT_17120.
5. Orotate + 5-Phospho-alpha-D-ribose 1-diphosphate <=> Orotidine 5'-phosphate. Orotidine 5'-phosphate + Diphosphate <=> Orotate + 5-Phospho-alpha-D-ribose 1-diphosphate (R01870, EC 2.4.2.10). Catalysed by orotate phosphoribosyltransferase: PGRAT_24405.
6. Orotidine 5'-phosphate <=> UMP. Orotidine 5'-phosphate <=> UMP + CO2 (R00965, EC 4.1.1.23). Catalysed by orotidine-5'-phosphate decarboxylase: PGRAT_24410.

## Cobalamin biosynthesis, aerobic, uroporphyrinogen III => precorrin 2 => cobyrinate a,c-diamide (module M00925, partly present)
1. Uroporphyrinogen III <=> Precorrin 2. Reaction R03194 (PGRAT_15635, PGRAT_25845), as in step 1 of module M00924.
2. Precorrin 2 <=> Precorrin 3A. S-Adenosyl-L-methionine + Precorrin 2 <=> S-Adenosyl-L-homocysteine + Precorrin 3A + H+ (R03948, EC 2.1.1.130). Catalysed by precorrin-2/cobalt-factor-2 C20-methyltransferase: PGRAT_09865.
3. Precorrin 3A <=> Precorrin 3B. Reaction R05217. No gene is listed for this step.
4. Precorrin 3B <=> Precorrin 4. Reaction R05180. No gene is listed for this step.
5. Precorrin 4 <=> Precorrin 5. S-Adenosyl-L-methionine + Precorrin 4 <=> S-Adenosyl-L-homocysteine + Precorrin 5 (R05181, EC 2.1.1.133). Catalysed by precorrin-4/cobalt-precorrin-4 C11-methyltransferase: PGRAT_09870.
6. Precorrin 5 <=> Precorrin 6X. Reaction R05219. No gene is listed for this step.
7. Precorrin 6X <=> Precorrin 6Y. Precorrin 6Y + NADP+ <=> Precorrin 6X + NADPH + H+ (R05150, EC 1.3.1.54). Catalysed by precorrin-6A/cobalt-precorrin-6A reductase: PGRAT_09845.
8. Precorrin 6Y <=> Precorrin 8X. 2 S-Adenosyl-L-methionine + Precorrin 6Y <=> 2 S-Adenosyl-L-homocysteine + Precorrin 8X + CO2 (R05149, EC 2.1.1.132). Catalysed by precorrin-6B C5,15-methyltransferase / cobalt-precorrin-6B C5,C15-methyltransferase: PGRAT_09860.
9. Precorrin 8X <=> Hydrogenobyrinate (R05177, EC 5.4.99.61). Catalysed by precorrin-8X/cobalt-precorrin-8 methylmutase: PGRAT_09850.
10. Hydrogenobyrinate <=> Hydrogenobyrinate a,c diamide. Hydrogenobyrinate + 2 L-Glutamine + 2 ATP + 2 H2O <=> Hydrogenobyrinate a,c diamide + 2 Orthophosphate + 2 L-Glutamate + 2 ADP (R05224, EC 6.3.5.9). Catalysed by cobyrinic acid a,c-diamide synthase: PGRAT_09880.
